Glutathione metabolism in an organism or community that the file does not name
Subsystem of Recon2.2_FBC_trimmed_final (PhysiCelldFBA/dfba_sbml_models), a genome-scale metabolic model of an organism or community that the file does not name. It holds 9 reactions and 13 genes.
The model file names no subsystems; reactions are grouped by the subsystem or pathway that their identifiers have in BiGG, VMH, KEGG or MetaCyc, so a group may be only a fragment of its pathway.

reaction | equation | compartment | EC | gene rule | PMID
glutathione peroxidase | 2 glutathionate(1-) + hydrogen peroxide → glutathione disulfide(2-) + 2 H2O | cytoplasm | - | HGNC_4553 or HGNC_4554 or HGNC_4556 or HGNC_9352 or HGNC_9353 | -
glutathione peroxidase (e) | 2 glutathionate(1-) + hydrogen peroxide → glutathione disulfide(2-) + 2 H2O | extracellular space | 1.11.1.9 | HGNC_4553 or HGNC_4554 or HGNC_4555 or HGNC_4558 or HGNC_4559 | -
(5-L-Glutamyl)-L-amino-acid 5-glutamyltransferase (cyclizing) Glutathione metabolism EC:2.3.2.4 | L-gamma-glutamyl-L-cysteinate(1-) → 5-oxoprolinate + L-cysteine | cytoplasm | 2.3.2.4 | HGNC_21705 | -
5-Oxoproline amidohydrolase (ATP-hydrolysing) (ir) | 5-oxoprolinate + ATP(4-) + 2 H2O → ADP(3-) + L-glutamate(1-) + H+ + phosphate | cytoplasm | - | HGNC_8149 | -
Glutathione transport into mitochondria | ATP(4-) [cytoplasm] + glutathionate(1-) [cytoplasm] + H2O [cytoplasm] → ADP(3-) [cytoplasm] + glutathionate(1-) [mitochondrion] + H+ [cytoplasm] + phosphate [cytoplasm] | several | - | - | -
glutathione peroxidase, mitochondria | 2 glutathionate(1-) + hydrogen peroxide → glutathione disulfide(2-) + 2 H2O | mitochondrion | 1.11.1.9 | HGNC_4553 or HGNC_4556 or HGNC_9354 | -
alanyl aminopeptidase (cys-gly) (e) | L-cysteinylglycine + H2O → L-cysteine + glycine | extracellular space | 3.4.11.1, 3.4.11.2, 3.4.11.23 | HGNC_500 | -
gamma-glutamylcyclotransferase | L-gamma-glutamyl-L-alanine [extracellular space] → 5-oxoprolinate [cytoplasm] + L-alanine [cytoplasm] | several | - | HGNC_21705 | -
g-glutamyltransferase (e) | L-alanine [cytoplasm] + glutathionate(1-) [cytoplasm] → L-cysteinylglycine [extracellular space] + L-gamma-glutamyl-L-alanine [extracellular space] | several | - | HGNC_4250 | -